KBase model GCF_001594265.1: Inorganic Ion Transport and Metabolism
Organism: Aggregatibacter actinomycetemcomitans
5 reactions and 5 genes.
The model file names no subsystems; reactions are grouped by the subsystem or pathway that their identifiers have in BiGG, VMH, KEGG or MetaCyc, so a group may be only a fragment of its pathway.

1. zinc transport via ABC system, EC 3.A.1.15.-, 7.2.2.s
   H2O [cytosol] + ATP [cytosol] + Zn2+ [extracellular space] => ADP [cytosol] + Phosphate [cytosol] + Zn2+ [cytosol] + H+ [cytosol]
   Genes: ACT75_RS00860 and ACT75_RS00855 and ACT75_RS02705

2. sulfate-transporting ATPase, EC 3.6.3.25
   H2O [cytosol] + ATP [cytosol] + Sulfate [extracellular space] => ADP [cytosol] + Phosphate [cytosol] + Sulfate [cytosol] + H+ [cytosol]
   Genes: ACT75_RS03650 or ACT75_RS11055

3. Hydrogen sulfide oxidation
   Sulfate + H+ => 2 O2 + H2S  (cytosol)

4. ATP phosphohydrolase (ferric-ion-transporting), EC 3.6.3.30, 7.2.2.e
   H2O [cytosol] + ATP [cytosol] + fe3 [extracellular space] => ADP [cytosol] + Phosphate [cytosol] + H+ [cytosol] + fe3 [cytosol]

5. thiosulfate transport via ABC system, EC 3.6.3.25, 7.3.2.d
   H2O [cytosol] + ATP [cytosol] + H2S2O3 [extracellular space] => ADP [cytosol] + Phosphate [cytosol] + H+ [cytosol] + H2S2O3 [cytosol]
   Genes: ACT75_RS11055